A KEGG organism pathway
Organism: Brachyspira pilosicoli B2904 (Prokaryotes > Bacteria > Spirochaetota > Brachyspira)
Projected from a reference pathway through KEGG orthologs, so not all of it need apply to this organism.

Reactions:
* (3S)-3-Hydroxyadipyl-CoA => 3-Oxoadipyl-CoA. (3S)-3-Hydroxyadipyl-CoA + NAD+ <=> 3-Oxoadipyl-CoA + NADH + H+ (R06941, EC 1.1.1.157). Catalysed by 3-hydroxybutyryl-CoA dehydrogenase: B2904_orf2084.
* Phenylpyruvate <=> L-Phenylalanine. L-Phenylalanine + 2-Oxoglutarate <=> Phenylpyruvate + L-Glutamate (R00694, EC 2.6.1.1). Catalysed by aspartate aminotransferase: B2904_orf1569.

This pathway is Phenylalanine metabolism - Brachyspira pilosicoli B2904.
KEGG pathway bpj00360
Class: Metabolism > Amino acid metabolism
